# Cardiolipin Biosynthesis CL(i-13:0/14:0/i-19:0/i-21:0) (SMP0310749, PW316406)

Organism: Mus musculus
Category: Metabolite Pathway / Metabolic
Propagated by homology from PW233354

## Summary
Cardiolipin (CL) is an important component of the inner mitochondrial membrane where it constitutes about 20% of the total lipid composition. It is essential for the optimal function of numerous enzymes that are involved in mitochondrial energy metabolism (Wikipedia). Cardiolipin biosynthesis occurs mainly in the mitochondria, but there also exists an alternative synthesis route for CDP-diacylglycerol that takes place in the endoplasmic reticulum. This second route may supplement this pathway. All membrane-localized enzymes are coloured dark green in the image. First, dihydroxyacetone phosphate (or glycerone phosphate) from glycolysis is used by the cytosolic enzyme glycerol-3-phosphate dehydrogenase [NAD(+)] to synthesize sn-glycerol 3-phosphate. Second, the mitochondrial outer membrane enzyme glycerol-3-phosphate acyltransferase esterifies an acyl-group to the sn-1 position of sn-glycerol 3-phosphate to form 1-acyl-sn-glycerol 3-phosphate (lysophosphatidic acid or LPA). Third, the enzyme 1-acyl-sn-glycerol-3-phosphate acyltransferase converts LPA into phosphatidic acid (PA or 1,2-diacyl-sn-glycerol 3-phosphate) by esterifying an acyl-group to the sn-2 position of the glycerol backbone. PA is then transferred to the inner mitochondrial membrane to continue cardiolipin synthesis. Fourth, magnesium-dependent phosphatidate cytidylyltransferase catalyzes the conversion of PA into CDP-diacylglycerol. Fifth, CDP-diacylglycerol--glycerol-3-phosphate 3-phosphatidyltransferase synthesizes phosphatidylglycerophosphate (PGP). Sixth, phosphatidylglycerophosphatase and protein-tyrosine phosphatase dephosphorylates PGP to form phosphatidylglycerol (PG). Last, cardiolipin synthase catalyzes the synthesis of cardiolipin by transferring a phosphatidyl group from a second CDP-diacylglycerol to PG. It requires a divalent metal cation cofactor.

## Reactions among these elements
1. Dihydroxyacetone phosphate + NADH => Glycerol 3-phosphate + NAD; catalyst: Glycerol-3-phosphate dehydrogenase [NAD(+)], cytoplasmic (Gpd1)
2. Isotridecanoyl-CoA + Glycerol 3-phosphate => Coenzyme A + LysoPA(i-13:0/0:0); catalyst: Glycerol-3-phosphate acyltransferase

## Proteins
Glycerol-3-phosphate dehydrogenase [NAD(+)], cytoplasmic (Gpd1, P13707); Glycerol-3-phosphate dehydrogenase [NAD(+)], cytoplasmic (Gpd1, Q5DTS5); 1-Acyl-sn-glycerol-3-phosphate acyltransferase epsilon (Agpat5, Q9D1E8); 1-acyl-sn-glycerol-3-phosphate acyltransferase epsilon (Agpat5, Q8CGN6); Phosphatidate cytidylyltransferase 2 (Cds2, Q99L43); Phosphatidate cytidylyltransferase 2 (Cds2, Q6NSU1); CDP-diacylglycerol--glycerol-3-phosphate 3-phosphatidyltransferase, mitochondrial (Pgs1, Q8BHF7); CDP-diacylglycerol--glycerol-3-phosphate 3-phosphatidyltransferase, mitochondrial (Pgs1, Q8R4R7); Phosphatidylglycerophosphatase and protein-tyrosine phosphatase 1 (Ptpmt1, Q66GT5); Phosphatidylglycerophosphatase and protein-tyrosine phosphatase 1 (Ptpmt1, Q9D622); Glycerol-3-phosphate acyltransferase; Cardiolipin synthase

## Genes in the diagram
Gpam, Crls1

## Metabolites
CDP-DG(i-19:0/i-21:0); Coenzyme A; Cytidine monophosphate; Cytidine triphosphate; Dihydroxyacetone phosphate; Glycerol 3-phosphate; Hydrogen Ion; Isotridecanoyl-CoA; LysoPA(i-13:0/0:0); NAD; NADH; PG(16:0/16:0); Phosphate; Pyrophosphate; Tetradecanoyl-CoA ; Water

## References
PMID 3027100, PMID 3755721, PMID 3015943, PMID 1721057, PMID 16682971, PMID 16141072